One subsystem of bigg_universe (cdanielmachado/carveme), a genome-scale metabolic model of an organism or community that the file does not name: 88 reactions.
The model file names no subsystems; reactions are grouped by the subsystem or pathway that their identifiers have in BiGG, VMH, KEGG or MetaCyc, so a group may be only a fragment of its pathway.

reaction | equation | compartment | EC | gene rule | PMID
Formation of 3-Hydroxy-3-Methyl-Glutarate | H2O + Hydroxymethylglutaryl CoA <=> 3-Hydroxy-3-Methyl-Glutarate + CoA + H+ | cytosol | - | - | -
3-hydroxyisobutyryl-CoA hydrolase | (S)-3-Hydroxyisobutyryl-CoA + H2O <=> 3-Hydroxy-2-methylpropanoate + CoA + H+ | cytosol | 3.1.2.4 | - | -
3-hydroxyisobutyrate dehydrogenase | 3-Hydroxy-2-methylpropanoate + NAD+ <=> H+ + (S)-Methylmalonate semialdehyde + NADH | cytosol | 1.1.1.35 | - | -
L 3 aminoisobutyrate transaminase | L-Alanine + (S)-Methylmalonate semialdehyde <=> L-3-Amino-isobutanoate + Pyruvate | cytosol | - | - | -
2-aceto-2-hydroxybutanoate synthase | 2-Oxobutanoate + H+ + Pyruvate <=> (S)-2-Aceto-2-hydroxybutanoate + CO2 | cytosol | 2.2.1.6 | - | -
Ketol-acid reductoisomerase (2-Acetolactate) | (S)-2-Aceto-2-hydroxybutanoate + H+ + NADPH <=> (R)-2,3-Dihydroxy-3-methylpentanoate + NADP+ | cytosol | 1.1.1.86 | - | -
Dihydroxy-acid dehydratase (2,3-dihydroxy-3-methylpentanoate) | (R)-2,3-Dihydroxy-3-methylpentanoate <=> (S)-3-Methyl-2-oxopentanoate + H2O | cytosol | 4.2.1.9 | - | -
Formation of 2-Hydroxy-3-Methyl-Valerate | (S)-3-Methyl-2-oxopentanoate + H+ + NADH <=> 2-Hydroxy-3-Methyl-Valerate + NAD+ | cytosol | - | - | -
Valine dehydrogenase | H2O + L-Isoleucine + NAD+ <=> (S)-3-Methyl-2-oxopentanoate + H+ + NADH + Ammonium | cytosol | - | - | -
L-Isoleucine oxidase | H2O + L-Isoleucine + O2 <=> (S)-3-Methyl-2-oxopentanoate + Hydrogen peroxide + Ammonium | cytosol | 1.4.3.2 | - | -
Isoleucine transaminase | 2-Oxoglutarate + L-Isoleucine <=> (S)-3-Methyl-2-oxopentanoate + L-Glutamate | cytosol | 2.6.1.42 | - | -
Leucine transaminase | 2-Oxoglutarate + L-Leucine <=> 4-Methyl-2-oxopentanoate + L-Glutamate | cytosol | 2.6.1.42, 2.6.1.6, 2.6.1.67 | - | -
Leucine transaminase (irreversible) | 4-Methyl-2-oxopentanoate + L-Glutamate <=> 2-Oxoglutarate + L-Leucine | cytosol | 2.6.1.42, 2.6.1.6, 2.6.1.67 | - | -
Valine transaminase | 2-Oxoglutarate + L-Valine <=> 3-Methyl-2-oxobutanoate + L-Glutamate | cytosol | 2.6.1.42, 2.6.1.6 | - | -
Formation of 2-Hydroxy-Isovalerate | 3-Methyl-2-oxobutanoate + H+ + NADH <=> 2-Hydroxy-Isovalerate + NAD+ | cytosol | - | - | -
3-Methyl-2-oxobutanoate:lipoamide oxidoreductase(decarboxylating and acceptor-2-methylpropanoylating) | 3-Methyl-2-oxobutanoate + H+ + Lipoamide <=> S-(2-Methylpropanoyl)-dihydrolipoamide + CO2 | cytosol | 1.2.4.4 | - | -
3MOPDC_2 | 3-Methyl-2-oxobutanoate + 3 H+ <=> 2 methylbutyraldehyde + CO2 | cytosol | - | - | -
IBHH | 2 methylbutyraldehyde + NADH <=> H+ + Isobutanol + NAD+ | cytosol | - | - | -
Dihydroxy-acid dehydratase (2,3-dihydroxy-3-methylbutanoate) | (R)-2,3-Dihydroxy-3-methylbutanoate <=> 3-Methyl-2-oxobutanoate + H2O | cytosol | 4.2.1.9 | - | -
2-isopropylmalate synthase | 3-Methyl-2-oxobutanoate + Acetyl-CoA + H2O <=> 3-Carboxy-3-hydroxy-4-methylpentanoate + CoA + H+ | cytosol | 2.3.3.13 | - | -
2-isopropylmalate hydratase | 2-Isopropylmaleate + H2O <=> 3-Carboxy-3-hydroxy-4-methylpentanoate | cytosol | 4.2.1.33 | - | -
Valine dehydrogenase | H2O + NAD+ + L-Valine <=> 3-Methyl-2-oxobutanoate + H+ + NADH + Ammonium | cytosol | 1.4.1.23, 1.4.1.9 | - | -
Valine-pyruvate aminotransferase | 3-Methyl-2-oxobutanoate + L-Alanine <=> Pyruvate + L-Valine | cytosol | 2.6.1.66 | - | -
Acetolactate synthase | H+ + 2 Pyruvate <=> (S)-2-Acetolactate + CO2 | cytosol | 2.2.1.6 | - | -
Ketol-acid reductoisomerase (2,3-dihydroxy-3-methylbutanoate) | (R)-2,3-Dihydroxy-3-methylbutanoate + NADP+ <=> (S)-2-Acetolactate + H+ + NADPH | cytosol | 1.1.1.383, 1.1.1.86 | - | -
L leucine dehydrogenase | H2O + L-Leucine + NAD+ <=> 4-Methyl-2-oxopentanoate + H+ + NADH + Ammonium | cytosol | 1.4.1.9 | - | -
2-Oxo-4-methyl-3-carboxypentanoate decarboxylation | 3-Carboxy-4-methyl-2-oxopentanoate + H+ <=> 4-Methyl-2-oxopentanoate + CO2 | cytosol | 1.1.1.85 | - | -
RE1266 | 4-Methyl-2-oxopentanoate + O2 <=> Beta-hydroxy-beta-methylbutyrate + CO2 | cytosol | 1.13.11 | - | -
RE1266C | 4-Methyl-2-oxopentanoate + O2 <=> Beta-hydroxy-beta-methylbutyrate + CO2 + H+ | cytosol | - | - | -
RE2292 | (R)-2-hydroxy-4-methylpentanoate + NAD+ <=> 4-Methyl-2-oxopentanoate + H+ + NADH | cytosol | 1.1.1.345 | - | -
Isoleucine biosynthesi step i | 2-Oxobutanoate + Hydroxy ethyl Thiamin diphosphate <=> (S)-2-Aceto-2-hydroxybutanoate + Thiamine diphosphate | cytosol | - | - | -
Formation of 3-Hydroxy-Isovalerate | 3-Hydroxyisovaleryl Coenzyme A + H2O <=> 3-Hydroxyisovaleric Acid + CoA + H+ | mitochondria | - | - | -
Formation of 3-Methyl-Glutarate | 3-Methyl-Glutaconate + H+ + NADPH <=> 3-Methyl-Glutarate + NADP+ | cytosol | - | - | -
2 aceto 2 hydroxybutanoate synthase  mitochondrial | 2-Oxobutanoate + H+ + Pyruvate <=> (S)-2-Aceto-2-hydroxybutanoate + CO2 | mitochondria | 2.2.1.6 | - | -
Ketol acid reductoisomerase  2 Aceto 2 hydroxybutanoate   mitochondrial | (S)-2-Aceto-2-hydroxybutanoate + H+ + NADPH <=> (R)-2,3-Dihydroxy-3-methylpentanoate + NADP+ | mitochondria | 1.1.1.86 | - | -
Dihydroxy acid dehydratase  2 3 dihydroxy 3 methylpentanoate   mitochondrial | (R)-2,3-Dihydroxy-3-methylpentanoate <=> (S)-3-Methyl-2-oxopentanoate + H2O | mitochondria | 4.2.1.9 | - | -
Isoleucine transaminase  mitochondrial | 2-Oxoglutarate + L-Isoleucine <=> (S)-3-Methyl-2-oxopentanoate + L-Glutamate | mitochondria | 2.6.1.42 | - | -
2-oxoisovalerate dehydrogenase (acylating; 3-methyl-2-oxopentanoate), mitochondrial | (S)-3-Methyl-2-oxopentanoate + CoA + NAD+ <=> 2-Methylbutanoyl-CoA + CO2 + NADH | mitochondria | 1.2.1.25 | - | -
2-methylacyl-coa dehydrogenase, trans-2-Methylbut-2-enoyl-CoA forming | 2-Methylbutanoyl-CoA + FAD <=> Trans-2-Methylbut-2-enoyl-CoA + FADH2 | mitochondria | 1.3.99.3 | - | -
Enoyl-coa hydratase, 3-Hydroxy-2-methylbutyryl-CoA forming | Trans-2-Methylbut-2-enoyl-CoA + H2O <=> (S)-3-Hydroxy-2-methylbutyryl-CoA | mitochondria | 4.2.1.17 | - | -
Formation of 2-Methyl-3-Hydroxy-Butyrate | (S)-3-Hydroxy-2-methylbutyryl-CoA + H2O <=> 2-Methyl-3-Hydroxy-Butyrate + CoA + H+ | mitochondria | - | - | -
(2S,3S)-3-hydroxy-2-methylbutanoyl-CoA:NAD+ oxidoreductase | (S)-3-Hydroxy-2-methylbutyryl-CoA + NAD+ <=> 2-Methyl-3-acetoacetyl-CoA + H+ + NADH | mitochondria | 1.1.1.178, 1.1.1.35 | - | -
Acetyl-CoA C-acyltransferase | 2-Methyl-3-acetoacetyl-CoA + CoA <=> Acetyl-CoA + Propanoyl-CoA | mitochondria | 2.3.1.16, 2.3.1.9 | - | -
Acetylation of Isoleucine | Acetyl-CoA + L-Isoleucine <=> Acetyl Isoleucine (Chemspider Id: 9964364) + CoA + H+ | mitochondria | - | - | -
Acetylation of Leucine | Acetyl-CoA + L-Leucine <=> N-Acetylleucine + CoA + H+ | mitochondria | - | - | -
2 isopropylmalate synthase  mitochondrial | 3-Methyl-2-oxobutanoate + Acetyl-CoA + H2O <=> 3-Carboxy-3-hydroxy-4-methylpentanoate + CoA + H+ | mitochondria | 2.3.3.13 | - | -
Methylmalonyl-CoA decarboxylase, mitochondrial | H+ + (S)-Methylmalonyl-CoA <=> CO2 + Propanoyl-CoA | mitochondria | 4.1.1.41, 4.1.1.9 | - | -
Methylmalonate-semialdehyde dehydrogenase | 2-Methyl-3-oxopropanoate + CoA + NAD+ <=> CO2 + NADH + Propanoyl-CoA | mitochondria | 1.2.1.27 | - | -
Propionyl-CoA carboxylase, mitochondrial | ATP + Bicarbonate + Propanoyl-CoA <=> ADP + H+ + (S)-Methylmalonyl-CoA + Phosphate | mitochondria | 6.4.1.3 | - | -
Methylmalonyl-CoA epimerase/racemase | (R)-Methylmalonyl-CoA <=> (S)-Methylmalonyl-CoA | mitochondria | 5.1.99.1 | - | -
(S)-Methylmalonyl-CoA hydrolase Propanoate metabolism EC:3.1.2.17 | H2O + (S)-Methylmalonyl-CoA <=> Methylmalonate + CoA + H+ | mitochondria | 3.1.2.17 | - | -
(S)-Methylmalonate semialdehyde:NAD+ oxidoreductase Valine, leucine and isoleucine degradation EC:1.2.1.3 | 2-Methyl-3-oxopropanoate + H2O + NAD+ <=> Methylmalonate + 2 H+ + NADH | mitochondria | 1.2.1.3 | - | -
RE2453 | Trans-2-Methylbut-2-enoyl-CoA + ATP + Bicarbonate <=> 2-methylglutaconyl-CoA + ADP + H+ + Phosphate | mitochondria | - | - | -
RE2454 | 2-methylglutaconyl-CoA + H2O <=> 2-methylglutaconic acid + CoA + H+ | mitochondria | - | - | -
(S)-2-Methylbutanoyl Coenzyme A:Acceptor 2, 3-Oxidoreductase Valine, Leucine And Isoleucine Degradation | 2-Methylbutanoyl-CoA + Ubiquinone-10 <=> Trans-2-Methylbut-2-enoyl-CoA + Ubiquinol-10 | mitochondria | - | - | -
L-3-aminoisobutyrate transaminase, mitochondrial | 2-Methyl-3-oxopropanoate + L-Glutamate <=> L-3-Amino-isobutanoate + 2-Oxoglutarate | mitochondria | 2.6.1.40 | - | -
Leucine transaminase  mitochondrial | 2-Oxoglutarate + L-Leucine <=> 4-Methyl-2-oxopentanoate + L-Glutamate | mitochondria | 2.6.1.42, 2.6.1.6, 2.6.1.67 | - | -
2-oxoisovalerate dehydrogenase (acylating; 4-methyl-2-oxopentaoate), mitochondrial | 4-Methyl-2-oxopentanoate + CoA + NAD+ <=> CO2 + Isovaleryl-CoA + NADH | mitochondria | 1.2.1.25 | - | -
Isovaleryl-coa dehydrogenase | FAD + Isovaleryl-CoA <=> 3-Methylbut-2-enoyl-CoA + FADH2 | mitochondria | 1.3.8.4, 1.3.8.7, 1.3.99.10 | - | -
Methylcrotonoyl-CoA carboxylase, mitochondrial | 3-Methylbut-2-enoyl-CoA + ATP + Bicarbonate <=> 3-Methylglutaconyl-CoA + ADP + H+ + Phosphate | mitochondria | 6.4.1.4 | - | -
Formation of 3-Methyl-Glutaconate | 3-Methylglutaconyl-CoA + H2O <=> 3-Methyl-Glutaconate + CoA + H+ | mitochondria | - | - | -
Methylglutaconyl-coa hydratase | 3-Methylglutaconyl-CoA + H2O <=> Hydroxymethylglutaryl CoA | mitochondria | 4.2.1.18 | - | -
3-Methylbutanoyl Coenzyme A: (Acceptor) 2, 3-Oxidoreductase Valine, Leucine And Isoleucine Degradation | Isovaleryl-CoA + Ubiquinone-10 <=> 3-Methylbut-2-enoyl-CoA + Ubiquinol-10 | mitochondria | - | - | -
2 oxo 4 methyl 3 carboxypentanoate decarboxylation | 3-Carboxy-4-methyl-2-oxopentanoate + H+ <=> 4-Methyl-2-oxopentanoate + CO2 | mitochondria | 1.1.1.85 | - | -
Valine transaminase  mitochondiral | 2-Oxoglutarate + L-Valine <=> 3-Methyl-2-oxobutanoate + L-Glutamate | mitochondria | 2.6.1.42, 2.6.1.6 | - | -
Dihydroxy acid dehydratase  2 3 dihydroxy 3 methylbutanoate   mitochondrial | (R)-2,3-Dihydroxy-3-methylbutanoate <=> 3-Methyl-2-oxobutanoate + H2O | mitochondria | 4.2.1.9 | - | -
2-oxoisovalerate dehydrogenase (acylating; 3-methyl-2-oxobutanoate), mitochondrial | 3-Methyl-2-oxobutanoate + CoA + NAD+ <=> CO2 + Isobutyryl-CoA + NADH | mitochondria | 1.2.1.25 | - | -
2-methylacyl-coa dehydrogenase, 2-Methylprop-2-enoyl-CoA forming | FAD + Isobutyryl-CoA <=> 2-Methylprop-2-enoyl-CoA + FADH2 | mitochondria | 1.3.99.3 | - | -
Enoyl-coa hydratase, 3-Hydroxyisobutyryl-CoA forming | 2-Methylprop-2-enoyl-CoA + H2O <=> (S)-3-Hydroxyisobutyryl-CoA | mitochondria | 4.2.1.17 | - | -
3-hydroxyisobutyryl-CoA hydrolase, mitochondrial | (S)-3-Hydroxyisobutyryl-CoA + H2O <=> 3-Hydroxy-2-methylpropanoate + CoA + H+ | mitochondria | 3.1.2.4 | - | -
3-hydroxyisobutyrate dehydrogenase, mitochondrial | 3-Hydroxy-2-methylpropanoate + NAD+ <=> 2-Methyl-3-oxopropanoate + H+ + NADH | mitochondria | 1.1.1.31 | - | -
Malonate-semialdehyde dehydrogenase (acetylating), mitochondrial | 2-Methyl-3-oxopropanoate + CoA + NAD+ <=> H+ + (R)-Methylmalonyl-CoA + NADH | mitochondria | 1.2.1.18 | - | -
Methylmalonyl-CoA mutase | (R)-Methylmalonyl-CoA <=> Succinyl-CoA | mitochondria | 5.4.99.2 | - | -
3-oxoacid CoA-transferase | Acetoacetate + Succinyl-CoA <=> Acetoacetyl-CoA + Succinate | mitochondria | 2.8.3.5 | - | -
2-Methylpropanoyl Coenzyme A:Oxygen 2, 3-Oxidoreductase Valine, Leucine And Isoleucine Degradation | Isobutyryl-CoA + Ubiquinone-10 <=> 2-Methylprop-2-enoyl-CoA + Ubiquinol-10 | mitochondria | - | - | -
(S)-3-Hydroxyisobutyryl Coenzyme A Hydro-Lyase Valine, Leucine And Isoleucine Degradation | 2-Methylprop-2-enoyl-CoA + H2O <=> 3-Hydroxyisobutyryl Coenzyme A | mitochondria | - | - | -
Dihydrolipoyllysine-residue (2-methylpropanoyl)transferase, Isobutyryl-CoA forming | S-(2-Methylpropanoyl)-dihydrolipoamide + CoA <=> Dihydrolipoamide + Isobutyryl-CoA | mitochondria | 2.3.1.168 | - | -
Acetolactate synthase  mitochondrial | H+ + 2 Pyruvate <=> (S)-2-Acetolactate + CO2 | mitochondria | 2.2.1.6 | - | -
Acetohydroxy acid isomeroreductase  mitochondrial | (S)-2-Acetolactate + H+ + NADPH <=> (R)-2,3-Dihydroxy-3-methylbutanoate + NADP+ | mitochondria | 1.1.1.383, 1.1.1.86 | - | -
Acyl CoA dehydrogenase  isobutyryl CoA | 2 Isobutyryl-CoA + O2 <=> 2 2-Methylprop-2-enoyl-CoA + 2 H2O | cytosol | 1.3.99.2 | - | -
3-isopropylmalate dehydrogenase | 3-Carboxy-2-hydroxy-4-methylpentanoate + NAD+ <=> 3-Carboxy-4-methyl-2-oxopentanoate + H+ + NADH | cytosol | 1.1.1.85 | - | -
3-isopropylmalate dehydratase | 3-Carboxy-2-hydroxy-4-methylpentanoate <=> 2-Isopropylmaleate + H2O | cytosol | 4.2.1.33 | - | -
Isovaleryl CoA synthetase | 3-Methylbutanoic acid + ATP + CoA <=> AMP + Isovaleryl-CoA + Diphosphate | cytosol | - | - | -
MB2CFO | FAD + 2-methylbutanoyl-CoA <=> Trans-2-Methylbut-2-enoyl-CoA + FADH2 + 4 H+ | cytosol | - | - | -
Methylmalonyl-CoA decarboxylase, peroxisomal | H+ + (S)-Methylmalonyl-CoA <=> CO2 + Propanoyl-CoA | peroxisome/glyoxysome | 4.1.1.41, 4.1.1.9 | - | -
Methylmalonate semialdehyde dehydrogenase | 2-Methyl-3-oxopropanoate + CoA + NAD+ <=> CO2 + NADH + Propanoyl-CoA | cytosol | 1.2.1.27 | - | -
Glycine N-Acyltransferase, Phenylacetate | Glycine + Phenylacetyl-CoA <=> CoA + H+ + Phenylacetylglycine | cytosol | - | - | -
L-threonine deaminase | L-Threonine <=> 2-Oxobutanoate + Ammonium | cytosol | 4.3.1.19 | - | -

Subsystem: Valine, leucine, and isoleucine metabolism